AGORA2 Lactobacillus paracasei subsp paracasei Lpp74: Exchange/demand reaction
Organism: Lactobacillus paracasei subsp paracasei Lpp74
189 reactions and 122 genes.
Reactions are grouped by the subsystem they have in other AGORA2 strains.

1. Demand for ATP, Cytosolic (DM_atp_c_)
   ATP + H2O => ADP + H+ + phosphate  (cytoplasm)

2. DNA replication (dreplication)
   => DNA replication  (cytoplasm)
   Genes: (WP_016363319.1 or LPP74_RS02735 or WP_003579239.1) and (WP_032675983.1 or LPP74_RS06925) and LPP74_RS03790 and LPP74_RS04225 and LPP74_RS06980 and unknown gene and LPP74_RS04395 and (LPP74_RS08065 or WP_003568453.1) and LPP74_RS09235 and LPP74_RS08970 and (WP_003568458.1 or LPP74_RS08045 or WP_003581643.1 or LPP74_RS08055) and LPP74_RS08085 and (WP_003565415.1 or LPP74_RS01590) and LPP74_RS03725 and (LPP74_RS03190 or LPP74_RS10655 or LPP74_RS02180) and LPP74_RS08975 and unknown genes and LPP74_RS08080 and LPP74_RS09265 and LPP74_RS04230 and unknown gene and LPP74_RS06930

3. Protein biosynthesis (pbiosynthesis)
   => Protein biosynthesis  (cytoplasm)
   Genes: LPP74_RS08090 and LPP74_RS09870 and (WP_003588962.1 or LPP74_RS05560) and LPP74_RS09035 and LPP74_RS09940 and LPP74_RS02805 and LPP74_RS09165 and LPP74_RS02955 and LPP74_RS03180 and LPP74_RS09815 and LPP74_RS00745 and LPP74_RS09795 and LPP74_RS01035 and LPP74_RS09810 and unknown gene and LPP74_RS09760 and LPP74_RS02645 and LPP74_RS12760 and LPP74_RS09725 and LPP74_RS03150 and LPP74_RS00830 and LPP74_RS01225 and LPP74_RS04370 and LPP74_RS03315 and LPP74_RS09845 and LPP74_RS09720 and LPP74_RS09785 and LPP74_RS02785 and LPP74_RS03720 and LPP74_RS07930 and LPP74_RS09835 and LPP74_RS01040 and LPP74_RS09840 and LPP74_RS10855 and LPP74_RS04735 and LPP74_RS09750 and LPP74_RS02730 and LPP74_RS08585 and LPP74_RS08050 and LPP74_RS09825 and LPP74_RS03305 and LPP74_RS09830 and LPP74_RS09805 and unknown gene and LPP74_RS05600 and LPP74_RS09765 and unknown gene and LPP74_RS09775 and LPP74_RS04440 and LPP74_RS07585 and (LPP74_RS11205 or LPP74_RS06890) and LPP74_RS08040 and (LPP74_RS03785 or WP_003564700.1) and LPP74_RS09195 and LPP74_RS04215 and LPP74_RS09820 and LPP74_RS09780 and LPP74_RS09020 and LPP74_RS09935 and LPP74_RS09800 and LPP74_RS09770 and LPP74_RS09865 and LPP74_RS01290 and LPP74_RS03715 and LPP74_RS08755 and LPP74_RS05250 and LPP74_RS09200 and LPP74_RS03155 and LPP74_RS11120 and LPP74_RS11015 and LPP74_RS09790 and LPP74_RS01265 and LPP74_RS09755 and LPP74_RS08615 and LPP74_RS04435 and LPP74_RS09880 and LPP74_RS02860

4. RNA transcription (rtranscription)
   => RNA transcription  (cytoplasm)
   Genes: LPP74_RS03660 and unknown genes and LPP74_RS02800 and (WP_016363283.1 or LPP74_RS08095) and LPP74_RS13570 and LPP74_RS03515 and LPP74_RS13575 and LPP74_RS06995 and LPP74_RS09875 and (LPP74_RS02930 or LPP74_RS03455 or LPP74_RS03510) and (WP_003575305.1 or LPP74_RS01910) and (LPP74_RS02740 or WP_003570369.1)

Boundary reactions, cytoplasm, leaves the system: 2-Oxobutanoate; 4-Hydroxy-benzyl alcohol; 5-deoxyribose; 5-Methylthio-D-ribose; glycolaldehyde; Hydroquinone; Sodium; Biotin; KDO(2)-lipid IV(A) with laurate; teichuronic acid (GlcA + GalNac, 45 repeating unit).

Boundary reactions, cytoplasm, both ways: 4,5-dihydroxy-2,3-pentanedione; Produced biomass; Peptidoglycan polymer (n-1 subunits).

Boundary reactions, extracellular, both ways: 2-Dehydro-3-deoxy-D-gluconate; 2-Demethylmenaquinone 8; 4-Aminobutanoate; 4-Aminobenzoate; 4-Amino-5-hydroxymethyl-2-methylpyrimidine; 5-Methyltetrahydrofolate; 7-Aminoclonazepam; chenodeoxycholate; L-cysteate(1-); Acetate; Acetaldehyde; N-acetyl-D-glucosamine; Adenine; Adenosylcobalamin; D-alanine; L-alanine; L-alanyl-L-aspartate; L-alanyl-L-glutamine; L-alanyl-L-glutamate; L-alanylglycine; L-alanyl-L-histidine; L-alanyl-L-leucine; L-alanyl-L-threonine; Allantoin; 7-Amino Nitrozepam; L-arabinose; Arbutin; L-arginine; Arsenobetaine; L-asparagine; L-aspartate; Biotin; butanesulfonate; calcium(2+); Cadmium; cellobiose; L-cysteinylglycine; Chloramphenicol; Choline; Cholate; Choline sulfate; Citrate; Chloride; Carbon dioxide; Co2+; L-Carnitine; cytosine; crotonobetaine; Cu2+; L-cysteine; Clonazepam; deoxycholic acid; Dextrin; Gemcitabine; 2,2-Difluorodeoxyuridine; glycochenodeoxycholate; 2-deoxy-D-ribose; ethanesulfonate; Ethanol; Fe2+; Fe3+; Folate; Formate; D-Fructose; galactitol; D-Glucosamine; gamma-butyrobetaine; glycocholate; D-glucose; D-gluconate; L-glutamine; L-glutamate; Glycine; Glycyl-L-asparagine; Glycyl-L-aspartate; glycine betaine; Glycerol; Glycerol 3-phosphate; Gly-Cys; Glycyl-L-glutamine; Glycyl-L-glutamate; Glycylleucine; Glycyl-L-methionine; Glycylphenylalanine; Glycylproline; Glycyl-L-tyrosine; proton; Water; Hydrogen sulfide; hexanesulfonate; Hg2+; L-histidine; L-isoleucine; myo-inositol; Chicory inulin; Isethionic acid; potassium; D-lactate; L-lactate; Lactose; L-leucine; L-lysine; Maltose; Maltohexaose; maltotriose; D-Mannose; mannotriose (beta-1,4); Melibiose; D-Methionine; L-methionine; L-methionyl-L-alanine; L-methionine-R-sulfoxide; L-Methionine Sulfoxide; magnesium; Mn2+; D-Mannitol; 3-(n-Morpholino)Propanesulfonic Acid; Menaquinone 7; methanesulfonate; Sodium; Nicotinate; Nicotinamide; Nitrosochloramphenicol; Ammonium; Nitrate; Nitrazepam, Benzalin, Neozepam; O2; octadecanoate (n-C18:0); Ornithine; Lead; L-phenylalanine; Protoheme; hydrogenphosphate; (R)-Pantothenate; L-proline; Putrescine; Pyridoxamine; Pyridoxal; Pyridoxine; Ubiquinone-8; D-ribose; Riboflavin; Salicin; D-glucitol; D-serine; L-serine; Siroheme; Sulfite; sulfate; Spermidine.

Boundary reactions, extracellular, both ways: Stachyose; Succinate; Sucrose; sulfoacetate; D-tagatose; Taurine; taurocholate; taurochenodeoxycholate; Taurodeoxycholic acid; 5,6,7,8-Tetrahydrofolate; Thiamin; L-threonine; Trehalose; L-tryptophan; thiosulfate(2-); L-tyrosine; uracil; Urea; L-valine; Xanthine; aldehydo-D-xylose; Zinc.